iso-bile acids biosynthesis I in an organism or community that the file does not name
Subsystem of SRR22360818_bin.16 (ParkinsonLab/Chicken_microbiome), a genome-scale metabolic model of an organism or community that the file does not name. It holds 4 reactions and 1 gene.

1. 3alpha-Hydroxy-5beta-cholanate:NAD+ oxidoreductase, EC 1.1.1.52
   NAD + Lithocholate <=> H+ + NADH + 3-Oxo-5beta-cholanate  (cytosol)
   Genes: k141_47217_12395_13960

2. 3,7,12-trioxo-5beta-cholanate dehydrogenase, EC 1.1.1.52
   NAD + Cholate <=> H+ + NADH + (5beta,7alpha,12alpha)-7,12-dihydroxy-3-oxocholan-24-oate  (cytosol)
   Genes: k141_47217_12395_13960

3. 3alpha-hydroxycholanate dehydrogenase (NAD+) utilizing DCA, EC 1.1.1.52
   NAD + Deoxycholate <=> H+ + NADH + (5beta,12alpha)-12-hydroxy-3-oxocholan-24-oate  (cytosol)
   Genes: k141_47217_12395_13960

4. 3-alpha hydroxysteroid dehydrogenase, NAD+ dependent, EC 1.1.1.52
   NAD [cytosol] + Cholate [extracellular space] <=> H+ [cytosol] + NADH [cytosol] + (5beta,7alpha,12alpha)-7,12-dihydroxy-3-oxocholan-24-oate [extracellular space]
   Genes: k141_47217_12395_13960